One subsystem of Path2Models BMID000000142482, a genome-scale metabolic model of Escherichia coli (strain UM146): 8 reactions and 11 genes.
The model assigns no subsystems; reactions are grouped by the KEGG pathway of their KEGG reaction, so a group may be only a fragment of its pathway. Arrows are two-way because the pipeline did not curate directions.

1. (S)-3-Hydroxybutanoyl-CoA hydro-lyase, EC 4.2.1.-, 4.2.1.116, 4.2.1.17, 4.2.1.55
   H2O + crotonoyl-CoA(4-) <=> (S)-3-hydroxybutanoyl-CoA(4-)  (intracellular)
   Genes: UM146_05110 or UM146_19485 or MetaCyc_GI9Z_4070_MONOMER

2. 4-Nitrophenyl phosphate phosphohydrolase, EC 3.1.3.1, 3.1.3.2, 3.1.3.41
   H2O + 4-nitrophenyl phosphate <=> H(+) + 4-nitrophenolate + phosphate  (intracellular)
   Genes: UM146_15450 or UM146_12675 or UM146_20460

3. R05548, EC 3.1.8.1
   H2O + paraoxon <=> 2 H(+) + diethylphosphate + 4-nitrophenolate  (intracellular)
   Genes: MetaCyc_GI9Z_1385_MONOMER

4. R05486
   H2O + diethylthiophosphate <=> H(+) + diethylphosphate + hydrogen sulfide  (intracellular)

5. R05421, EC 3.1.8.1
   H2O + parathion <=> 2 H(+) + diethylthiophosphate + 4-nitrophenolate  (intracellular)
   Genes: MetaCyc_GI9Z_1385_MONOMER

6. Benzoyl phosphate phosphohydrolase, EC 3.6.1.7
   H2O + Benzoyl phosphate <=> 2 H(+) + benzoate + phosphate  (intracellular)
   Genes: UM146_12735

7. Acylamide aminohydrolase, EC 3.5.1.13, 3.5.1.4, 3.5.5.1
   H2O + benzamide <=> NH4(+) + benzoate  (intracellular)
   Genes: UM146_07150

8. 3-hydroxy-5-oxohexanoyl-CoA:acetate CoA-transferase, EC 2.8.3.-, 2.8.3.8
   acetate + 3-hydroxy-5- oxohexanoyl-CoA <=> acetyl-CoA(4-) + 3-hydroxy-5-oxohexanoate  (intracellular)
   Genes: UM146_05690 or UM146_05695

Subsystem: Aminobenzoate degradation